Glycerolipid metabolism in Clostridiaceae bacterium BRH_c20a
Subsystem of 1629719.0 (lanl/friendlyNets), a genome-scale metabolic model of Clostridiaceae bacterium BRH_c20a. It holds 3 reactions and 6 genes.
The model file names no subsystems; reactions are grouped by the subsystem or pathway that their identifiers have in BiGG, VMH, KEGG or MetaCyc, so a group may be only a fragment of its pathway.

1. glycerol:NAD+ 2-oxidoreductase (rxn00762_c0), EC 1.1.1.6
   Glycerol + NAD <=> Glycerone + NADH + H+  (cytosol)
   Genes: KJS20108.1

2. ATP:glycerol 3-phosphotransferase (rxn00615_c0), EC 2.7.1.30
   ATP + Glycerol => ADP + H+ + Glycerol-3-phosphate  (cytosol)
   Genes: KJS19480.1

3. Glycerol:NAD+ oxidoreductase (rxn00763_c0), EC 1.1.1.-, 1.1.1.1, 1.1.1.21
   NAD + Glycerol <=> NADH + H+ + D-Glyceraldehyde  (cytosol)
   Genes: KJS22554.1 or KJS20169.1 or KJS23249.1 or KJS19856.1